violaxanthin, antheraxanthin and zeaxanthin interconversion in an organism or community that the file does not name
Subsystem of Core_model_1_0_0_alpha (Subasree514/Flux_Simulations), a genome-scale metabolic model of an organism or community that the file does not name. It holds 4 reactions.

1. RXN-7978:NIL (RXN_7978_p), EC 1.14.13.90
   zeaxanthin + 2 H+ + 2 Reduced_ferredoxins + OXYGEN-MOLECULE => H2O + 2 Oxidized_ferredoxins + antheraxanthin  (plastid)

2. RXN-7979:NIL (RXN_7979_p), EC 1.14.13.90
   2 H+ + OXYGEN-MOLECULE + antheraxanthin + 2 Reduced_ferredoxins => H2O + violaxanthin + 2 Oxidized_ferredoxins  (plastid)

3. RXN-7984:NIL (RXN_7984_p), EC 1.10.99.3
   L-Ascorbate + violaxanthin => L-DEHYDRO-ASCORBATE + H2O + antheraxanthin  (plastid)

4. RXN-7985:NIL (RXN_7985_p), EC 1.10.99.3
   L-Ascorbate + antheraxanthin => L-DEHYDRO-ASCORBATE + zeaxanthin + H2O  (plastid)